Model Exported from COBRA Toolbox (Ampholyt/ppa-yli-comparison): Propanoate metabolism
Organism: Yarrowia lipolytica CLIB122
3 reactions and 5 genes.

reaction | equation | compartment | EC | gene rule | PMID
28: 2-methylcitrate synthase | H2O + oxaloacetate + propionyl-CoA -> H+_p+1 + CoA + 2-methylcitrate | cytoplasm | - | YALI0E00638g or YALI0E02684g | -
117: aconitase | 2-methylcitrate <-> (2S,3R)-3-hydroxybutane-1,2,3-tricarboxylic acid | cytoplasm | - | YALI0F02497g | -
734: methylisocitrate lyase | (2S,3R)-3-hydroxybutane-1,2,3-tricarboxylic acid -> pyruvate + succinate | cytoplasm | - | YALI0C16885g or YALI0F31999g | -

Genes: YALI0E00638g, YALI0E02684g, YALI0F02497g, YALI0C16885g, YALI0F31999g